Pathway: C5-Branched dibasic acid metabolism - rtea
KEGG pathway rtea00660
Organism: rtea
Derived from the reference map by orthology, which does not show that the pathway is active here.
Class: Metabolism > Carbohydrate metabolism

Isoleucine biosynthesis, pyruvate => 2-oxobutanoate (module M00535, partly present)
Step 1: Pyruvate => (R)-2-Methylmalate. Reaction R07399. No gene is listed for this step.
Step 2: (R)-2-Methylmalate <=> 2-Methylmaleate. (R)-2-Methylmalate <=> 2-Methylmaleate + H2O (R03896, EC 4.2.1.35). Catalysed by 3-isopropylmalate/(R)-2-methylmalate dehydratase large subunit: HK414_06715; 3-isopropylmalate/(R)-2-methylmalate dehydratase small subunit: HK414_06730, HK414_16335, leuD (HK414_26145).
Step 3: 2-Methylmaleate <=> D-erythro-3-Methylmalate. 2-Methylmaleate + H2O <=> D-erythro-3-Methylmalate (R03898, EC 4.2.1.35). Catalysed by 3-isopropylmalate/(R)-2-methylmalate dehydratase large subunit: HK414_06715; 3-isopropylmalate/(R)-2-methylmalate dehydratase small subunit: HK414_06730, HK414_16335, leuD.
Step 4: D-erythro-3-Methylmalate <=> 2-Oxobutanoate. 2-Oxobutanoate + CO2 + NADH + H+ <=> D-erythro-3-Methylmalate + NAD+ (R00994, EC 1.1.1.85). Catalysed by 3-isopropylmalate dehydrogenase: leuB (HK414_20275).

Further reactions
Pyruvate => Parapyruvate. Parapyruvate <=> 2 Pyruvate (R00008, EC 4.1.3.17). Catalysed by 4-hydroxy-4-methyl-2-oxoglutarate aldolase: HK414_09010.
Pyruvate => (S)-2-Acetolactate. (S)-2-Acetolactate + CO2 <=> 2 Pyruvate (R00226, EC 2.2.1.6). Catalysed by acetolactate synthase I/III small subunit: ilvN (HK414_12850).
Itaconate <=> Itaconyl-CoA. ATP + Itaconate + CoA <=> ADP + Orthophosphate + Itaconyl-CoA (R02404, EC 6.2.1.5). Catalysed by succinyl-CoA synthetase alpha subunit: sucD (HK414_27570); succinyl-CoA synthetase beta subunit: sucC (HK414_27575).
Itaconyl-CoA <=> Itaconate. Succinyl-CoA + Itaconate <=> Succinate + Itaconyl-CoA (R02407, EC 2.8.3.-). Catalysed by itaconate CoA-transferase: HK414_07760.
(S)-2-Methylmalate <=> (3S)-Citramalyl-CoA. Succinyl-CoA + (S)-2-Methylmalate <=> Succinate + (3S)-Citramalyl-CoA (R03154, EC 2.8.3.22). Catalysed by itaconate CoA-transferase: HK414_07760.
